Thiamine metabolism in Eubacterium ventriosum
Subsystem of 39496.0 (lanl/friendlyNets), a genome-scale metabolic model of Eubacterium ventriosum. It holds 10 reactions and 6 genes.
The model file names no subsystems; reactions are grouped by the subsystem or pathway that their identifiers have in BiGG, VMH, KEGG or MetaCyc, so a group may be only a fragment of its pathway.

- Pyruvate + H+ + Glyceraldehyde3-phosphate => CO2 + 1-deoxy-D-xylulose5-phosphate in the cytosol. 1-Deoxy-D-xylulose-5-phosphate pyruvate-lyase (carboxylating) (EC 2.2.1.7), encoded by dxs [WP_005362887.1].
- 4-Methyl-5--2-phosphoethyl-thiazole + 4-Amino-2-methyl-5-diphosphomethylpyrimidine => Thiamine phosphate + PPi in the cytosol. 2-methyl-4-amino-5-hydroxymethylpyrimidine-diphosphate:4-methyl-5-(2-phosphoethyl)-thiazole 2-methyl-4-aminopyridine-5-methenyltransferase (EC 2.5.1.3), encoded by thiE [WP_040447092.1] or thiE [WP_004611584.1].
- H2O + Thiamine phosphate => Phosphate + Thiamin in the cytosol. thiamin monophosphate phosphohydrolase (EC 3.1.3.-, 3.1.3.100, 3.1.3.2), no gene assigned.
- Thiamin + ATP => TPP + AMP + H+ in the cytosol. ATP:thiamine diphosphotransferase (EC 2.7.6.2), encoded by NQ558_RS06840 [WP_050750992.1].
- H2O + Thiamin => 4-Methyl-5--2-hydroxyethyl-thiazole + H+ + Toxopyrimidine in the cytosol. Thiamin hydrolase (EC 3.5.99.2), encoded by NQ558_RS03210 [WP_004611582.1].
- Toxopyrimidine + ATP => 4-Amino-5-phosphomethyl-2-methylpyrimidine + ADP + H+ in the cytosol. ATP:4-amino-5-hydroxymethyl-2-methylpyrimidine 5-phosphotransferase (EC 2.7.1.49), encoded by thiD [WP_004611583.1] or thiD [WP_004611583.1] or thiD [WP_005362970.1].
- ATP + H+ + 4-Amino-5-phosphomethyl-2-methylpyrimidine => ADP + 4-Amino-2-methyl-5-diphosphomethylpyrimidine in the cytosol. ATP:4-amino-2-methyl-5-phosphomethylpyrimidine phosphotransferase (EC 2.7.4.7), encoded by thiD [WP_004611583.1] or thiD [WP_005362970.1].
- 2-(2-Carboxy-4-methylthiazol-5-yl)ethyl phosphate + 2 H+ + 4-Amino-2-methyl-5-diphosphomethylpyrimidine => CO2 + PPi + Thiamine phosphate in the cytosol. thiamine-phosphate diphosphorylase (EC 2.5.1.3), encoded by thiE [WP_040447092.1] or thiE [WP_004611584.1].
- Toxopyrimidine => AIR in the cytosol. rxn02485, no gene assigned.
- ATP + 4-Methyl-5--2-hydroxyethyl-thiazole => ADP + H+ + 4-Methyl-5--2-phosphoethyl-thiazole in the cytosol. ATP:4-methyl-5-(2-hydroxyethyl)-thiazole 2-phosphotransferase (EC 2.7.1.50), encoded by thiM [WP_005362976.1].